1496.3077.PATRIC.KEGGprot.bhi (csbl/cdifficile_diet_interactions): Pentose phosphate pathway
Organism: an organism or community that the file does not name
16 reactions and 35 genes.
The model file names no subsystems; reactions are grouped by the subsystem or pathway that their identifiers have in BiGG, VMH, KEGG or MetaCyc, so a group may be only a fragment of its pathway.
The model names genes by KEGG entries, such as mthr:MSTHT_0838. These are probably homologs, not this organism's own genes.

reaction | equation | compartment | EC | gene rule | PMID
rxn16622_c: D-Arabino-Hex-3-Ulose-6-Phosphate Isomerase | D-arabino-6-Phospho-hex-3-ulose ⇌ 6-O-phosphonato-beta-D-fructofuranose | cytosol | 5.3.1.27 | mthr:MSTHT_0838 or ast:Asulf_00165 or mfv:Mfer_1158 or exm:U719_13050 | -
rxn27536_c: D-Fructose 6-phosphate:D-glyceraldehyde-3-phosphate glycolaldehyde transferase | D-Xylulose5-phosphate + D-Erythrose4-phosphate ⇌ Glyceraldehyde3-phosphate + 6-O-phosphonato-beta-D-fructofuranose | cytosol | 2.2.1.1 | rfa:A3L23_04943 or cdf:CD630_34600 or cdf:CD630_34590 or apv:Apar_0129 or cdf:CD630_23220 or cdf:CD630_23210 | -
rxn34273_c: Transketolase | alpha-D-Ribose 5-phosphate + D-Xylulose5-phosphate ⇌ Sedoheptulose7-phosphate + Glyceraldehyde3-phosphate | cytosol | 2.2.1.1 | rfa:A3L23_04943 or cdf:CD630_34600 or cdf:CD630_34590 or apv:Apar_0129 or cdf:CD630_23220 or cdf:CD630_23210 | -
rxn00784_c: 2-Deoxy-D-Ribose-5-Phosphate Acetaldehyde-Lyase (D-Glyceraldehyde-3-Phosphate-Forming) | deoxyribose-5-phosphate ⇌ Acetaldehyde + Glyceraldehyde3-phosphate | cytosol | 4.1.2.4 | cdf:CD630_15020 | -
rxn33318_c: Transaldolase | Glyceraldehyde3-phosphate + Sedoheptulose7-phosphate ⇌ D-fructose-6-phosphate + D-Erythrose4-phosphate | cytosol | 2.2.1.2 | pbq:C3V37_00130 or cdf:CD630_23290 or jeh:EJN90_09355 | -
rxn03884_c: 2-Dehydro-3-Deoxy-D-Gluconate-6-Phosphate D-Glyceraldehyde-3-Phosphate-Lyase | 2-Keto-3-deoxy-6-phosphogluconate ⇌ Pyruvate + Glyceraldehyde3-phosphate | cytosol | 4.1.2.-, 4.1.2.14 | str:Sterm_0677 or cdc:CD196_3441 | -
rxn34262_c: Phosphoglucomutase | Ribose 1-phosphate ⇌ alpha-D-Ribose 5-phosphate | cytosol | 5.4.2.2, 5.4.2.7 | cdf:CD630_27800 or salx:SALLE_v1c03860 or cdf:CD630_15770 or cdc:CD196_1083 | -
rxn15220_c: ATP:2-dehydro-3-deoxy-D-gluconate 6-phosphotransferase | ATP + 2-keto-3-deoxygluconate ⇌ 2-Dehydro-3-deoxy-D-galactonate 6-phosphate + ADP + H+ | cytosol | 2.7.1.45 | cdc:CD196_3453 | -
rxn33469_c: Ribokinase | D-Ribose + ATP ⇌ ADP + H+ + ribose-5-phosphate | cytosol | 2.7.1.15 | pvl:AOB99_08105 or mbj:KQ51_01759 or cdc:CD196_0315 | -
rxn38284_c: 5-phosphoribose isomerase | ribose-5-phosphate ⇌ D-Ribulose5-phosphate | cytosol | 5.3.1.6 | hor:Hore_17930 or cdf:CD630_23200 or cdf:CD630_34800 | -
rxn28146_c: Erythrose-4-Phosphate Epimerase | D-Ribulose5-phosphate ⇌ D-Xylulose5-phosphate | cytosol | 5.1.3.1 | cdf:CD630_25750 or cdf:CD630_23190 or ciu:G4D55_19145 | -
rxn38009_c: Phosphogluconate Dehydrogenase (Decarboxylating) | 6-Phospho-D-gluconate + NADP ⇌ NADPH + CO2 + D-Ribulose5-phosphate | cytosol | 1.1.1.351, 1.1.1.44 | mkr:MKOR_00050 or snu:SPNA45_01674 | -
rxn38273_c: 5-phosphoribose pyrophosphorylase | ATP + ribose-5-phosphate ⇌ AMP + H+ + PRPP | cytosol | 2.7.6.1 | cdf:CD630_35140 | -
rxn27876_c: ATP:(R)-glycerate 2-phosphotransferase | ATP + Glycerate ⇌ 2-Phospho-D-glycerate + ADP + H+ | cytosol | 2.7.1.-, 2.7.1.165, 2.7.1.31 | caer:CSV91_07250 or cdc:CD196_2876 | -
rxn01986_c: 2-Deoxy-D-ribose 1-phosphate 1,5-phosphomutase | deoxyribose-1-phosphate ⇌ deoxyribose-5-phosphate | cytosol | 5.4.2.7 | cdc:CD196_1083 | -
rxn01987_c: Deoxyribokinase | ADP + H+ + deoxyribose-5-phosphate ⇌ Thyminose + ATP | cytosol | 2.7.1.15 | pvl:AOB99_08105 or mbj:KQ51_01759 or cdc:CD196_0315 | -